L_salivarius (behzadk/ParaGEM): Anaplerotic Reactions
Organism: an organism or community that the file does not name
4 reactions and 4 genes.
The model file names no subsystems; reactions are grouped by the subsystem or pathway that their identifiers have in BiGG, VMH, KEGG or MetaCyc, so a group may be only a fragment of its pathway.

- L-Malate + Nicotinamide adenine dinucleotide => CO2 + Nicotinamide adenine dinucleotide - reduced + Pyruvate in the cytosol. Malic enzyme (NAD) (EC 1.1.1.39), encoded by KRM69304_1.
- H2O + Diphosphate => H+ + 2 Phosphate in the cytosol. Inorganic diphosphatase (EC 3.6.1.1), encoded by KRM69505_1 or KRM70869_1.
- H2O + Inorganic triphosphate => H+ + Phosphate + Diphosphate in the cytosol. Inorganic triphosphatase (EC 3.6.1.25), encoded by KRM69505_1.
- ATP + Oxaloacetate => ADP + CO2 + Phosphoenolpyruvate in the cytosol. Phosphoenolpyruvate carboxykinase (EC 4.1.1.49), encoded by KRM68615_1.